2047.689 (emmamglass/Bacterial_Pathogens_GENRE_Database): beta-Alanine metabolism
Organism: Rothia dentocariosa
5 reactions and 6 genes.
The model file names no subsystems; reactions are grouped by the subsystem or pathway that their identifiers have in BiGG, VMH, KEGG or MetaCyc, so a group may be only a fragment of its pathway.
The model names genes by KEGG entries, such as sld:T261_0279. These are probably homologs, not this organism's own genes.

1. 3-aminopropanal:NAD+ oxidoreductase (rxn31895_c), EC 1.2.1.-, 1.2.1.19, 1.2.1.3
   3-Aminopropanal + H2O + NAD <=> beta-Alanine + NADH + 2 H+  (cytosol)
   Genes: sld:T261_0279 or rdn:HMPREF0733_11439

2. 3-Aminopropanoate:2-oxoglutarate aminotransferase (rxn28267_c), EC 2.6.1.19, 2.6.1.55
   2-Oxoglutarate + beta-Alanine <=> L-Glutamate + 3-Oxopropanoate  (cytosol)
   Genes: rdn:HMPREF0733_11936

3. Pantoate:Beta-Alanine Ligase (Amp-Forming) (rxn35352_c), EC 6.3.2.1
   Pantoate + ATP + beta-Alanine => PPi + AMP + 2 H+ + PAN  (cytosol)
   Genes: rdn:HMPREF0733_10707

4. 3-Hydroxypropionyl-CoA hydro-lyase (rxn32064_c), EC 4.2.1.116, 4.2.1.17
   3-Hydroxypropanoyl-CoA <=> H2O + Acrylyl-CoA  (cytosol)
   Genes: dex:HWD60_13890

5. Propanoyl-Coa:(Acceptor) 2,3-Oxidoreductase (rxn32155_c), EC 1.3.99.3
   Acrylyl-CoA + FADH2 => FAD + Propionyl-CoA  (cytosol)
   Genes: rdn:HMPREF0733_11794